Arginine biosynthesis - Alteromonas sp. Mac1
KEGG pathway ale00220
Organism: Alteromonas sp. Mac1 (Prokaryotes > Bacteria > other Gammaproteobacteria > Alteromonas)
The steps and any description are KEGG's general ones. This genome's genes are matched to them by orthology.
Class: Metabolism > Amino acid metabolism

Ornithine biosynthesis, glutamate => ornithine (module M00028, partly present)
(1) L-Glutamate => N-Acetyl-L-glutamate. Acetyl-CoA + L-Glutamate <=> CoA + N-Acetyl-L-glutamate (R00259, EC 2.3.1.1). Catalysed by amino-acid N-acetyltransferase: AV939_02175.
(2) N-Acetyl-L-glutamate => N-Acetyl-L-glutamate 5-phosphate. ATP + N-Acetyl-L-glutamate <=> ADP + N-Acetyl-L-glutamate 5-phosphate (R02649, EC 2.7.2.8). Catalysed by acetylglutamate kinase: AV939_02195.
(3) N-Acetyl-L-glutamate 5-phosphate => N-Acetyl-L-glutamate 5-semialdehyde. N-Acetyl-L-glutamate 5-semialdehyde + Orthophosphate + NADP+ <=> N-Acetyl-L-glutamate 5-phosphate + NADPH + H+ (R03443, EC 1.2.1.38). Catalysed by N-acetyl-gamma-glutamyl-phosphate reductase: AV939_02200.
(4) N-Acetyl-L-glutamate 5-semialdehyde => N-Acetylornithine. N-Acetylornithine + 2-Oxoglutarate <=> N-Acetyl-L-glutamate 5-semialdehyde + L-Glutamate (R02283, EC 2.6.1.11). Catalysed by acetylornithine/N-succinyldiaminopimelate aminotransferase: AV939_02040.
(5) N-Acetylornithine => L-Ornithine. Reaction R00669 or R02282. No gene is listed for this step.

Ornithine-ammonia cycle (module M00978, partly present)
(1) Ammonia => L-Glutamine. ATP + L-Glutamate + Ammonia <=> ADP + Orthophosphate + L-Glutamine (R00253, EC 6.3.1.2). Catalysed by glutamine synthetase: glnA (AV939_16040).
(2) L-Glutamine => Carbamoyl phosphate. 2 ATP + L-Glutamine + HCO3- + H2O <=> 2 ADP + Orthophosphate + L-Glutamate + Carbamoyl phosphate (R00575, EC 6.3.5.5). Catalysed by carbamoyl-phosphate synthase large subunit: carB (AV939_08150); carbamoyl-phosphate synthase small subunit: AV939_08155.
(3) Carbamoyl phosphate => L-Citrulline. Carbamoyl phosphate + L-Ornithine <=> Orthophosphate + L-Citrulline (R01398, EC 2.1.3.3). Catalysed by ornithine carbamoyltransferase: AV939_02190.
(4) L-Citrulline => N-(L-Arginino)succinate. ATP + L-Citrulline + L-Aspartate <=> AMP + Diphosphate + N-(L-Arginino)succinate (R01954, EC 6.3.4.5). Catalysed by argininosuccinate synthase: AV939_02185.
(5) N-(L-Arginino)succinate => L-Arginine. Reaction R01086. No gene is listed for this step.
(6) L-Arginine => CO2 + Ammonia. Reaction R13308. No gene is listed for this step.

Further reactions
L-Glutamate <=> Ammonia. L-Glutamate + NAD+ + H2O <=> 2-Oxoglutarate + Ammonia + NADH + H+ (R00243, EC 1.4.1.2). Catalysed by glutamate dehydrogenase: AV939_05355.
L-Glutamine => Ammonia. L-Glutamine + H2O <=> L-Glutamate + Ammonia (R00256, EC 3.5.1.2, 6.3.5.5). Catalysed by glutaminase: AV939_13690; carbamoyl-phosphate synthase large subunit: carB; carbamoyl-phosphate synthase small subunit: AV939_08155.
2-Oxoglutarate => L-Glutamate. L-Alanine + 2-Oxoglutarate <=> Pyruvate + L-Glutamate (R00258, EC 2.6.1.2). Catalysed by alanine-synthesizing transaminase: AV939_06350.
2-Oxoglutarate => L-Glutamate. L-Aspartate + 2-Oxoglutarate <=> Oxaloacetate + L-Glutamate (R00355, EC 2.6.1.1). Catalysed by aspartate aminotransferase: AV939_06180.

Compounds on the reference map, across all species
CO2; Ammonia; L-Glutamate; 2-Oxoglutarate; L-Aspartate; L-Arginine; L-Glutamine; L-Ornithine; Urea; Fumarate; Carbamoyl phosphate; L-Citrulline; N-Acetylornithine; N-Acetyl-L-glutamate; Urea-1-carboxylate; N-Acetyl-L-glutamate 5-semialdehyde; N-(L-Arginino)succinate; N-Acetyl-L-glutamate 5-phosphate; N-Acetyl-L-citrulline; LysW-L-glutamate; LysW-L-glutamyl 5-phosphate; LysW-L-glutamate 5-semialdehyde; LysW-L-ornithine

Related pathways
Citrate cycle (TCA cycle); Pyrimidine metabolism; Alanine, aspartate and glutamate metabolism; Arginine and proline metabolism; D-Amino acid metabolism; Nitrogen metabolism
